Secondary transporters in an organism or community that the file does not name
Subsystem of SRR9220275.asm1 (Gibbons-Lab/2021_microbiome_course_data), a genome-scale metabolic model of an organism or community that the file does not name. It holds 7 reactions and 4 genes.
The model file names no subsystems; reactions are grouped by the subsystem or pathway that their identifiers have in BiGG, VMH, KEGG or MetaCyc, so a group may be only a fragment of its pathway.

1. ABG4t2
   4-aminobenzoate-glutamate [extracellular space] + H+ [extracellular space] -> 4-aminobenzoate-glutamate [cytosol] + H+ [cytosol]
   Genes: k141_79_72

2. CELBt2
   Cellobiose [extracellular space] + H+ [extracellular space] -> Cellobiose [cytosol] + H+ [cytosol]
   Genes: k141_79_8

3. GALt2_3
   Beta D-Galactose [extracellular space] + H+ [extracellular space] -> Beta D-Galactose [cytosol] + H+ [cytosol]
   Genes: k141_79_8

4. GLCAt2
   Alpha D-glucose [extracellular space] + H+ [extracellular space] -> Alpha D-glucose [cytosol] + H+ [cytosol]
   Genes: k141_79_8

5. D sorbitol transport in via proton symport (SBTt2)
   H+ [extracellular space] + D-Sorbitol [extracellular space] -> H+ [cytosol] + D-Sorbitol [cytosol]
   Genes: k141_79_8

6. XANt3
   Uracil [extracellular space] + Xanthine [extracellular space] -> Uracil [cytosol] + Xanthine [cytosol]
   Genes: k141_54_7

7. Major Facilitator(MFS) TCDB:2.A.18.6.3 (r1143)
   L-Aspartate [extracellular space] + Sodium [extracellular space] -> L-Aspartate [cytosol] + Sodium [cytosol]
   Genes: k141_45_124

Genes: k141_79_72, k141_79_8, k141_54_7, k141_45_124